Polycyclic aromatic hydrocarbon degradation in Rickettsia bellii (strain RML369-C)
Subsystem of Path2Models BMID000000140405, a genome-scale metabolic model of Rickettsia bellii (strain RML369-C). It holds 4 reactions and 3 genes.
The model assigns no subsystems; reactions are grouped by the KEGG pathway of their KEGG reaction, so a group may be only a fragment of its pathway. Arrows are two-way because the pipeline did not curate directions.

reaction | equation | compartment | EC | gene rule | PMID
MNXR4119_i: Protocatechuate:oxygen 3,4-oxidoreductase (decyclizing) | 2 H(+) + 3-carboxy-cis,cis-muconate(3-) <-> 3,4-dihydroxybenzoate + dioxygen | intracellular | 1.13.11.3 | RBE_0329 or MetaCyc_GJCY_335_MONOMER | -
MNXR59905_i: R05657 | 1-phenanthrol + CH3-R <-> L-argininium(1+) + 1-methoxyphenanthrene | intracellular | 2.1.1.- | RBE_0446 | -
MNXR61052_i: R09180 | CH3-R + 1-Hydroxy-6-methoxypyrene <-> 1,6-Dimethoxypyrene + L-argininium(1+) | intracellular | 2.1.1.- | RBE_0446 | -
MNXR18659_i: R09177 | H(+) + S-adenosyl-L-homocysteine + 1-Methoxypyrene <-> S-adenosyl-L-methionine + 1-Hydroxypyrene | intracellular | 2.1.1.- | RBE_0446 | -

Genes: RBE_0329, MetaCyc_GJCY_335_MONOMER, RBE_0446